Lactobacillus casei KL1-Liu (Tjmoutinho/Lactobacillus): Riboflavin metabolism
Organism: Lacticaseibacillus casei
3 reactions and 2 genes.
The model file names no subsystems; reactions are grouped by the subsystem or pathway that their identifiers have in BiGG, VMH, KEGG or MetaCyc, so a group may be only a fragment of its pathway.

reaction | equation | compartment | EC | gene rule | PMID
ATP:riboflavin 5'-phosphotransferase | ATP + Riboflavin <-> ADP + FMN + H+ | cytosol | 2.7.1.26 | 1582_._26_._peg_._1675 and 1582_._26_._peg_._1675 | -
ATP:FMN adenylyltransferase | ATP + FMN -> PPi + FAD | cytosol | 2.7.7.2 | 1582_._26_._peg_._1675 and 1582_._26_._peg_._1675 | -
2,5-Diamino-6-hydroxy-4-(5-phosphoribosylamino)-pyrimidine 2-aminohydrolase | H2O + H+ + 2,5-Diamino-6-(5'-phosphoribosylamino)-4-pyrimidineone -> NH3 + 5-Amino-6--5-phosphoribosylaminouracil | cytosol | 3.5.4.26 | 1582_._26_._peg_._93 | -